AGORA2 Streptococcus mitis SK579: Vitamin B12 metabolism
Organism: Streptococcus mitis SK579
8 reactions and 2 genes.

1. Cobinamide adenyltransferase, EC 2.5.1.17
   ATP + Cobinamide + H+ <-> Adenosyl cobinamide + triphosphate(5-)  (cytosol)

2. Adenosyl cobinamide kinase, EC 2.7.1.156
   Adenosyl cobinamide + ATP -> Adenosyl cobinamide phosphate + ADP + H+  (cytosol)

3. Adenosyl cobinamide phosphate guanyltransferase, EC 2.7.1.156
   Adenosyl cobinamide phosphate + GTP + H+ -> Adenosine-GDP-cobinamide + Diphosphate  (cytosol)

4. Adenosylcobalamin 5-phosphate synthase, EC 3.1.3.73
   Adenosine-GDP-cobinamide + N1-(alpha-D-ribosyl)-5,6-dimethylbenzimidazole -> Adenosylcobalamin + GMP + H+  (cytosol)

5. precorrin-8X methylmutase, EC 5.4.1.2
   cobalt-precorrin 8 <-> Cobyrinate  (cytosol)
   Genes: HMPREF1110_RS03575 or WP_000121690.1

6. Oxygen Independent coproporphyrinogen-III oxidase, EC 1.3.99.22
   2 S-Adenosyl-L-methionine + Coproporphyrinogen III -> 2 CO2 + 2 5-Deoxyadenosine + 2 L-methionine + Protoporphyrinogen IX  (cytosol)

7. precorrin-8X methylmutase, EC 5.4.1.2
   H+ + Precorrin 8 -> Hydrogenobyrinate  (cytosol)
   Genes: HMPREF1110_RS03575 or WP_000121690.1

8. alpha-ribazole 5-phosphate phosphatase, EC 3.1.3.-
   N1-(5-Phospho-alpha-D-ribosyl)-5,6-dimethylbenzimidazole + H2O -> phosphate + N1-(alpha-D-ribosyl)-5,6-dimethylbenzimidazole  (cytosol)

Genes: HMPREF1110_RS03575, WP_000121690.1